Mannan Metabolism in Clostridium papyrosolvens DSM 2782
Subsystem of EMBL GEMs Clostridium papyrosolvens DSM 2782, a genome-scale metabolic model of Clostridium papyrosolvens DSM 2782. It holds 6 reactions and 2 genes.
The model file names no subsystems; reactions are grouped by the subsystem or pathway that their identifiers have in BiGG, VMH, KEGG or MetaCyc, so a group may be only a fragment of its pathway.

reaction | equation | compartment | EC | gene rule | PMID
Hydrolysis of galactomannan (extracellular) | 149 H2O + Galactomannan (n=600 repeat units mannose, alpha-1,4 man) → 150 Galactomannan(n=4 repeat units mannose, alpha-1,4 man) | extracellular space | - | WP_004622351.1 | -
Hydrolysis of galactomannan (extracellular) | 99 H2O + Galactomannan (n=600 repeat units mannose, alpha-1,4 man) → 100 Galactomannan(n=6 repeat units mannose, alpha-1,4 man) | extracellular space | - | WP_004622351.1 | -
Hydrolysis of galactomannan (extracellular) | 124 H2O + Galactomannan (n=600 repeat units mannose, alpha-1,4 man) → 75 Galactomannan(n=4 repeat units mannose, alpha-1,4 man) + 50 Galactomannan(n=6 repeat units mannose, alpha-1,4 man) | extracellular space | - | WP_004622351.1 | -
Hydrolysis of glucomannan (extracellular) | 149 H2O + Glucomannan (n=600 repeat units, glc beta-1,4 man) → 150 Glucomannan (n=4 repeat units, glc beta-1,4 man) | extracellular space | - | WP_004616447.1 and WP_004622351.1 | -
Hydrolysis of glucomannan (extracellular) | 99 H2O + Glucomannan (n=600 repeat units, glc beta-1,4 man) → 100 Glucomannan (n=6 repeat units, glc beta-1,4 man) | extracellular space | - | WP_004616447.1 and WP_004622351.1 | -
Hydrolysis of glucomannan (extracellular) | 124 H2O + Glucomannan (n=600 repeat units, glc beta-1,4 man) → 75 Glucomannan (n=4 repeat units, glc beta-1,4 man) + 50 Glucomannan (n=6 repeat units, glc beta-1,4 man) | extracellular space | - | WP_004616447.1 and WP_004622351.1 | -